# Cardiolipin Biosynthesis CL(18:1(9Z)/20:4(5Z,8Z,11Z,14Z)/18:0/16:1(9Z)) (SMP0215581)

Organism: Homo sapiens
Category: Metabolite Pathway / Metabolic

## Summary
Cardiolipin (CL) is an important component of the inner mitochondrial membrane where it constitutes about 20% of the total lipid composition. It is essential for the optimal function of numerous enzymes that are involved in mitochondrial energy metabolism (Wikipedia). Cardiolipin biosynthesis occurs mainly in the mitochondria, but there also exists an alternative synthesis route for CDP-diacylglycerol that takes place in the endoplasmic reticulum. This second route may supplement this pathway. All membrane-localized enzymes are coloured dark green in the image. First, dihydroxyacetone phosphate (or glycerone phosphate) from glycolysis is used by the cytosolic enzyme glycerol-3-phosphate dehydrogenase [NAD(+)] to synthesize sn-glycerol 3-phosphate. Second, the mitochondrial outer membrane enzyme glycerol-3-phosphate acyltransferase esterifies an acyl-group to the sn-1 position of sn-glycerol 3-phosphate to form 1-acyl-sn-glycerol 3-phosphate (lysophosphatidic acid or LPA). Third, the enzyme 1-acyl-sn-glycerol-3-phosphate acyltransferase converts LPA into phosphatidic acid (PA or 1,2-diacyl-sn-glycerol 3-phosphate) by esterifying an acyl-group to the sn-2 position of the glycerol backbone. PA is then transferred to the inner mitochondrial membrane to continue cardiolipin synthesis. Fourth, magnesium-dependent phosphatidate cytidylyltransferase catalyzes the conversion of PA into CDP-diacylglycerol. Fifth, CDP-diacylglycerol--glycerol-3-phosphate 3-phosphatidyltransferase synthesizes phosphatidylglycerophosphate (PGP). Sixth, phosphatidylglycerophosphatase and protein-tyrosine phosphatase dephosphorylates PGP to form phosphatidylglycerol (PG). Last, cardiolipin synthase catalyzes the synthesis of cardiolipin by transferring a phosphatidyl group from a second CDP-diacylglycerol to PG. It requires a divalent metal cation cofactor.

## Proteins
Glycerol-3-phosphate dehydrogenase [NAD(+)], cytoplasmic (GPD1, P21695); 1-Acyl-sn-glycerol-3-phosphate acyltransferase epsilon (AGPAT5, Q9NUQ2); Phosphatidate cytidylyltransferase 2 (CDS2, O95674); CDP-diacylglycerol--glycerol-3-phosphate 3-phosphatidyltransferase, mitochondrial (PGS1, Q32NB8); Phosphatidylglycerophosphatase and protein-tyrosine phosphatase 1 (PTPMT1, Q8WUK0); Cardiolipin synthase (CRLS1, Q9UJA2); Glycerol-3-phosphate acyltransferase

## Genes in the diagram
GPAM

## Metabolites
Arachidonyl-CoA; CDP-DG(18:0/16:1(9Z)); CDP-DG(18:1(9Z)/20:4(5Z,8Z,11Z,14Z)); Coenzyme A; Cytidine monophosphate; Cytidine triphosphate; Dihydroxyacetone phosphate; Glycerol 3-phosphate; Hydrogen Ion; LysoPA(18:1(9Z)/0:0); NAD; NADH; Oleoyl-CoA; PA(18:1(9Z)/20:4(5Z,8Z,11Z,14Z)); PG(16:0/16:0); PGP(18:1(9Z)/20:4(5Z,8Z,11Z,14Z)); Phosphate; Pyrophosphate; Water

## Reactions among these elements
1. Dihydroxyacetone phosphate + NADH => Glycerol 3-phosphate + NAD; enzyme: Glycerol-3-phosphate dehydrogenase [NAD(+)], cytoplasmic (GPD1)
2. Oleoyl-CoA + Glycerol 3-phosphate => Coenzyme A + LysoPA(18:1(9Z)/0:0); enzyme: Glycerol-3-phosphate acyltransferase (GPAM), glycerol-3-phosphate acyltransferase
3. LysoPA(18:1(9Z)/0:0) + Arachidonyl-CoA => PA(18:1(9Z)/20:4(5Z,8Z,11Z,14Z)) + Coenzyme A; enzyme: 1-Acyl-sn-glycerol-3-phosphate acyltransferase epsilon (AGPAT5)
4. Cytidine triphosphate + PA(18:1(9Z)/20:4(5Z,8Z,11Z,14Z)) => Pyrophosphate + CDP-DG(18:1(9Z)/20:4(5Z,8Z,11Z,14Z)); enzyme: Phosphatidate cytidylyltransferase 2 (CDS2)
5. CDP-DG(18:1(9Z)/20:4(5Z,8Z,11Z,14Z)) + Glycerol 3-phosphate => PGP(18:1(9Z)/20:4(5Z,8Z,11Z,14Z)) + Cytidine monophosphate; enzyme: CDP-diacylglycerol--glycerol-3-phosphate 3-phosphatidyltransferase, mitochondrial (PGS1)

## References
PMID 16678169, PMID 21173190, PMID 22409430, PMID 16460752, PMID 24549054, PMID 7772607, PMID 14702039, PMID 17974005